KBase model GCF_000020625.1: Inorganic Ion Transport and Metabolism
Organism: Prosthecochloris aestuarii DSM 271
5 reactions and 8 genes.
The model file names no subsystems; reactions are grouped by the subsystem or pathway that their identifiers have in BiGG, VMH, KEGG or MetaCyc, so a group may be only a fragment of its pathway.

- H2O [cytosol] + ATP [cytosol] + Fe2+ [extracellular space] -> ADP [cytosol] + Phosphate [cytosol] + H+ [cytosol] + Fe2+ [cytosol]. iron (II) transport via ABC system, encoded by PAES_RS11005.
- H2O [cytosol] + ATP [cytosol] + Phosphate [extracellular space] <-> ADP [cytosol] + 2 Phosphate [cytosol] + H+ [cytosol]. phosphate-transporting ATPase (EC 3.6.3.27, 3.A.1.7.-, 7.3.2.1), encoded by PAES_RS04755 and PAES_RS04765 and PAES_RS04770 and PAES_RS04760.
- H2O [cytosol] + ATP [cytosol] + Zn2+ [extracellular space] -> ADP [cytosol] + Phosphate [cytosol] + Zn2+ [cytosol] + H+ [cytosol]. zinc transport via ABC system (EC 3.A.1.15.-, 7.2.2.s), encoded by PAES_RS00930 and PAES_RS00940 and PAES_RS00935.
- H2O [cytosol] + ATP [cytosol] + fe3 [extracellular space] -> ADP [cytosol] + Phosphate [cytosol] + H+ [cytosol] + fe3 [cytosol]. ATP phosphohydrolase (ferric-ion-transporting) (EC 3.6.3.30, 7.2.2.e), no gene assigned.
- Sulfate + H+ -> 2 O2 + H2S in the cytosol. Hydrogen sulfide oxidation, no gene assigned.

Genes: PAES_RS11005, PAES_RS04755, PAES_RS04765, PAES_RS04770, PAES_RS04760, PAES_RS00930, PAES_RS00940, PAES_RS00935